AGORA2 Escherichia coli TX1999, a genome-scale metabolic model of Escherichia coli TX1999: subsystems with one or two reactions

Carbon fixation pathways in prokaryotes
1. 3-Hydroxypropionyl-CoA hydro-lyase
   3-hydroxypropanoyl-CoA(4-) <-> H2O + acryloyl-CoA(4-)  (cytosol)
   Genes: BC80_RS11325 or BC80_RS03555

Benzoate degradation
1. 3-oxoadipyl-CoA thiolase, EC 2.3.1.174
   CoA + 3-Oxoadipyl-CoA -> Acetyl-CoA + Succinyl-CoA  (cytosol)

Aminobenzoate degradation
1. 4-Nitrophenyl phosphate phosphohydrolase, EC 3.1.3.1, 3.1.3.2, 3.1.3.41
   4-nitrophenyl phosphate(2-) + H2O -> H+ + phosphate + 4-Hydroxynitrobenzene, p-Nitrophenol  (cytosol)
   Genes: BC80_RS21645
2. Acylamide aminohydrolase, EC 3.5.1.4
   Benzamide + H2O -> benzoate + Ammonium  (cytosol)
   Genes: BC80_RS22320

Beta-alanine metabolism
1. Aminobutyraldehyde Dehydrogenase, EC 1.2.1.-, 1.2.1.19, 1.2.1.3
   4-Aminobutanal + H2O + NAD+ -> 4-Aminobutanoate + 2 H+ + NADH  (cytosol)
   Genes: BC80_RS16870
2. Aspartate 1-Decarboxylase, EC 4.1.1.11, 4.1.1.15
   L-aspartate + H+ -> beta-alanine + CO2  (cytosol)
   Genes: 670903.3.95.peg

Transport, extracellular
1. Benzamide diffusion extracellular to periplasm
   Benzamide [extracellular space] <-> Benzamide [periplasm]

Biosynthesis of siderophore group nonribosomal peptides
1. isochorismatase, EC 3.3.2.1
   H2O + Isochorismate -> 2,3-Dihydro-2,3-dihydroxybenzoate + Pyruvate  (cytosol)
   Genes: BC80_RS20650
2. 2,3-dihydro-2,3-dihydroxybenzoate dehydrogenase, EC 1.3.1.28
   2,3-Dihydro-2,3-dihydroxybenzoate + NAD+ <-> 2,3-Dihydroxybenzoate + H+ + NADH  (cytosol)
   Genes: BC80_RS20645

Nucleotide sugar metabolism
1. Glucose-1-Phosphate Thymidylyltransferase, EC 2.7.7.24
   dTTP + D-Glucose 1-phosphate + H+ -> dTDP-glucose(2-) + Diphosphate  (cytosol)
   Genes: BC80_RS21745 or BC80_RS03820
2. DTDPglucose 4, 6-Dehydratase, EC 4.2.1.46
   dTDP-glucose(2-) -> dTDP-4-dehydro-6-deoxy-alpha-D-glucose(2-) + H2O  (cytosol)
   Genes: BC80_RS03825

Heparan sulfate degradation
1. B-galactosidase (Lactulose)
   H2O + Lactulose -> D-Fructose + D-Galactose  (cytosol)
   Genes: 670903.3.335_12.peg or 670903.3.336_12.peg

tRNA Charging
1. glutamyl-tRNA reductase, EC 1.2.1.70
   L-Glutamyl-tRNA(Glu) + H+ + NADPH -> L-Glutamate 1-semialdehyde + NADP+ + tRNA (Glu)  (cytosol)
   Genes: BC80_RS15610
2. Glutamyl-tRNA synthetase, EC 6.1.1.17
   ATP + L-glutamate + tRNA (Glu) -> AMP + L-Glutamyl-tRNA(Glu) + Diphosphate  (cytosol)
   Genes: BC80_RS11105

Tetrahydrobiopterin metabolism
1. GTP Cyclohydrolase I, EC 3.5.4.16
   GTP + H2O -> 7,8-dihydroneopterin 3-triphosphate(4-) + Formate + H+  (cytosol)
   Genes: 670903.3.2511_1.peg

Miscellaneous
1. Carboxylic Acid Dissociation, EC 4.2.1.1
   CO2 + H2O <-> H+ + Bicarbonate  (cytosol)
   Genes: BC80_RS22890 or BC80_RS21835

Squalene and cholesterol synthesis
1. Isopentenyl-Diphosphate D-Isomerase, EC 5.3.3.2
   Isopentenyl diphosphate <-> Dimethylallyl diphosphate  (cytosol)
   Genes: BC80_RS08650

Oxidative phosphorylation
1. Inorganic Diphosphatase, EC 3.6.1.1
   H2O + Diphosphate -> H+ + 2 phosphate  (cytosol)
   Genes: BC80_RS01630

Lipoate metabolism
1. RE1944, EC 2.3.1.65
   ATP + Lipoate <-> lipoyl-AMP(1-) + Diphosphate  (cytosol)
   Genes: BC80_RS30190 or BC80_RS30195

Selenoamino acid metabolism
1. Selenophosphate Synthase, EC 2.7.9.3
   ATP + H2O + Selenide -> AMP + phosphate + Selenophosphate  (cytosol)
   Genes: BC80_RS14680

Naphthalene degradation
1. Acetyl-CoA:acetoacetyl-CoA transferase, alpha subunit (EC 2.8.3.8), EC 2.8.3.-
   Naphthyl-2-methyl-succinic acid + Succinyl-CoA <-> Naphthyl-2-methyl-succinyl-CoA + Succinate  (cytosol)
   Genes: (BC80_RS15115 or BC80_RS11880) and (BC80_RS15115 or BC80_RS11875)